Cardiolipin Biosynthesis CL(18:2(9Z,12Z)/14:0/20:3(11Z,14Z,17Z)/20:3(11Z,14Z,17Z)) (SMP0656552)

Organism: Rattus norvegicus
Category: Metabolite Pathway / Metabolic
Propagated by homology from SMP021674

Description:
Cardiolipin (CL) is an important component of the inner mitochondrial membrane where it constitutes about 20% of the total lipid composition. It is essential for the optimal function of numerous enzymes that are involved in mitochondrial energy metabolism (Wikipedia). Cardiolipin biosynthesis occurs mainly in the mitochondria, but there also exists an alternative synthesis route for CDP-diacylglycerol that takes place in the endoplasmic reticulum. This second route may supplement this pathway. All membrane-localized enzymes are coloured dark green in the image. First, dihydroxyacetone phosphate (or glycerone phosphate) from glycolysis is used by the cytosolic enzyme glycerol-3-phosphate dehydrogenase [NAD(+)] to synthesize sn-glycerol 3-phosphate. Second, the mitochondrial outer membrane enzyme glycerol-3-phosphate acyltransferase esterifies an acyl-group to the sn-1 position of sn-glycerol 3-phosphate to form 1-acyl-sn-glycerol 3-phosphate (lysophosphatidic acid or LPA). Third, the enzyme 1-acyl-sn-glycerol-3-phosphate acyltransferase converts LPA into phosphatidic acid (PA or 1,2-diacyl-sn-glycerol 3-phosphate) by esterifying an acyl-group to the sn-2 position of the glycerol backbone. PA is then transferred to the inner mitochondrial membrane to continue cardiolipin synthesis. Fourth, magnesium-dependent phosphatidate cytidylyltransferase catalyzes the conversion of PA into CDP-diacylglycerol. Fifth, CDP-diacylglycerol--glycerol-3-phosphate 3-phosphatidyltransferase synthesizes phosphatidylglycerophosphate (PGP). Sixth, phosphatidylglycerophosphatase and protein-tyrosine phosphatase dephosphorylates PGP to form phosphatidylglycerol (PG). Last, cardiolipin synthase catalyzes the synthesis of cardiolipin by transferring a phosphatidyl group from a second CDP-diacylglycerol to PG. It requires a divalent metal cation cofactor.

References:
PMID 15057822, PMID 22673903, PMID 15489334, PMID 15632090